thymine degradation in an organism or community that the file does not name
Subsystem of filtered-Reactions.tbl (DriesClose/Validation-PaRMMoSaHN), a genome-scale metabolic model of an organism or community that the file does not name. It holds 6 reactions and 4 genes.

1. 5,6-Dihydrouracil:NADP+ oxidoreductase (rxn00720_c0), EC 1.3.1.2
   NADP + Hydrouracil ⇌ H+ + NADPH + Uracil  (cytosol)
   Genes: NOEMGP_22230
   KEGG R00978; MetaNetX MNXR97814

2. 5,6-Dihydrothymine:NADP+ oxidoreductase (rxn01028_c0), EC 1.3.1.2
   NADP + Dihydrothymine ⇌ H+ + NADPH + Thymine  (cytosol)
   Genes: NOEMGP_22230
   MetaNetX MNXR97815

3. 5,6-Dihydrouracil amidohydrolase (rxn01626_c0), EC 3.5.2.2
   H2O + Hydrouracil → H+ + 3-Ureidopropanoate  (cytosol)
   Genes: NOEMGP_13395 or NOEMGP_15940 or NOEMGP_21255
   KEGG R02269; MetaNetX MNXR97432

4. 5,6-Dihydrothymine amidohydrolase (rxn02190_c0), EC 3.5.2.2
   H2O + Dihydrothymine ⇌ H+ + 3-Ureidoisobutyrate  (cytosol)
   Genes: NOEMGP_13395 or NOEMGP_15940 or NOEMGP_21255

5. 5,6-dihydro-5-fluorouracil:NADP+ 5-oxidoreductase (rxn11754_c0), EC 1.3.1.2
   H+ + NADPH + 5-FU ⇌ NADP + 5-Fluorodihydrouracil  (cytosol)
   Genes: NOEMGP_22230
   KEGG R08226; MetaNetX MNXR95070

6. 5,6-dihydro-5-fluorouracil amidohydrolase (rxn11755_c0), EC 3.5.2.2
   H2O + 5-Fluorodihydrouracil ⇌ H+ + 2-Fluoro-3-ureidopropionic acid  (cytosol)
   Genes: NOEMGP_13395 or NOEMGP_15940 or NOEMGP_21255
   KEGG R08227; MetaNetX MNXR95055

Genes: NOEMGP_22230, NOEMGP_13395, NOEMGP_15940, NOEMGP_21255